One subsystem of 1574624.5 (emmamglass/ProbioticsAndWomensHealth), a genome-scale metabolic model of Cutibacterium namnetense: 12 reactions and 18 genes.
The model file names no subsystems; reactions are grouped by the subsystem or pathway that their identifiers have in BiGG, VMH, KEGG or MetaCyc, so a group may be only a fragment of its pathway.
Gene identifiers with a prefix, such as pav:TIA2EST22_04730, appear to be sequence matches in KEGG and can belong to other species.

reaction | equation | compartment | EC | gene rule | PMID
Complex_II | Succinate + Q ⇌ Fumarate + QH2 | cytosol | 1.3.5.1 | pav:TIA2EST22_04730 or pac:PPA0950 or pra:PALO_03920 or pac:PPA1439 or prl:BCB70_01270 or pad:TIIST44_00165 or caba:SBC2_75270 or tdf:H9L22_16675 | -
Fumarate Hydratase | L-Malate ⇌ H2O + Fumarate | cytosol | 4.2.1.2 | pra:PALO_10845 | -
Succinate Thiokinase | ATP + CoA + Succinate ⇌ ADP + Phosphate + Succinyl-CoA | cytosol | 6.2.1.5 | pax:TIA2EST36_08605 or pad:TIIST44_01590 | -
2-oxoacid dehydrogenase family protein | Succinyl-CoA + Dihydrolipoamide-E ⇌ S-Succinyldihydrolipoamide-E + CoA | cytosol | 2.3.1.61 | prl:BCB70_00045 | -
2-oxoglutarate dehydrogenase E1 component, putative / oxoglutarate decarboxylase, putative / alpha-ketoglutaric dehydrogenase, putative | Enzyme N6-(lipoyl)lysine + 3-Carboxy-1-hydroxypropyl-ThPP ⇌ S-Succinyldihydrolipoamide-E + TPP | cytosol | 1.2.4.2 | pac:PPA1261 | -
2-Oxoglutarate Dehydrogenase E1 Component, Putative / Oxoglutarate Decarboxylase, Putative / Alpha-Ketoglutaric Dehydrogenase, Putative | 2-Oxoglutarate + TPP + H+ → 3-Carboxy-1-hydroxypropyl-ThPP + CO2 | cytosol | 1.2.4.2 | pac:PPA1261 | -
Malate Dehydrogenase (Nad) | NAD + L-Malate ⇌ NADH + Oxaloacetate + H+ | cytosol | 1.1.1.299, 1.1.1.37 | pad:TIIST44_01520 | -
Citrate Synthase | H2O + Acetyl-CoA + Oxaloacetate → Citrate + CoA + H+ | cytosol | 2.3.3.1, 2.3.3.16, 2.3.3.3 | cacn:RN83_07565 or pac:PPA2272 | -
Aconitate Hydratase | Citrate ⇌ H2O + cis-Aconitate | cytosol | 4.2.1.3, 4.2.1.4 | pad:TIIST44_09315 | -
Aconitate Hydratase, Cytoplasmic, Putative / Citrate Hydro-Lyase/Aconitase, Putative | cis-Aconitate + H2O ⇌ Isocitrate | cytosol | 4.2.1.3 | pad:TIIST44_09315 | -
Isocitrate:Nadp+ Oxidoreductase | NADP + Isocitrate ⇌ NADPH + H+ + Oxalosuccinate | cytosol | 1.1.1.42 | pak:HMPREF0675_4792 | -
IDH (ambiguous) | Oxalosuccinate + H+ → CO2 + 2-Oxoglutarate | cytosol | 1.1.1.42, 4.1.1.- | pak:HMPREF0675_4792 | -

Genes: pav:TIA2EST22_04730, pac:PPA0950, pra:PALO_03920, pac:PPA1439, prl:BCB70_01270, pad:TIIST44_00165, caba:SBC2_75270, tdf:H9L22_16675, cacn:RN83_07565, pac:PPA2272, pac:PPA1261, pax:TIA2EST36_08605, pad:TIIST44_01590, pra:PALO_10845, pad:TIIST44_09315, pak:HMPREF0675_4792, pad:TIIST44_01520, prl:BCB70_00045

Subsystem: Citrate cycle (TCA cycle)